Cardiolipin Biosynthesis CL(i-14:0/a-13:0/i-13:0/a-21:0)[rac] (SMP0409545)

Organism: Mus musculus
Category: Metabolite Pathway / Metabolic

Description:
Cardiolipin (CL) is an important component of the inner mitochondrial membrane where it constitutes about 20% of the total lipid composition. It is essential for the optimal function of numerous enzymes that are involved in mitochondrial energy metabolism (Wikipedia). Cardiolipin biosynthesis occurs mainly in the mitochondria, but there also exists an alternative synthesis route for CDP-diacylglycerol that takes place in the endoplasmic reticulum. This second route may supplement this pathway. All membrane-localized enzymes are coloured dark green in the image. First, dihydroxyacetone phosphate (or glycerone phosphate) from glycolysis is used by the cytosolic enzyme glycerol-3-phosphate dehydrogenase [NAD(+)] to synthesize sn-glycerol 3-phosphate. Second, the mitochondrial outer membrane enzyme glycerol-3-phosphate acyltransferase esterifies an acyl-group to the sn-1 position of sn-glycerol 3-phosphate to form 1-acyl-sn-glycerol 3-phosphate (lysophosphatidic acid or LPA). Third, the enzyme 1-acyl-sn-glycerol-3-phosphate acyltransferase converts LPA into phosphatidic acid (PA or 1,2-diacyl-sn-glycerol 3-phosphate) by esterifying an acyl-group to the sn-2 position of the glycerol backbone. PA is then transferred to the inner mitochondrial membrane to continue cardiolipin synthesis. Fourth, magnesium-dependent phosphatidate cytidylyltransferase catalyzes the conversion of PA into CDP-diacylglycerol. Fifth, CDP-diacylglycerol--glycerol-3-phosphate 3-phosphatidyltransferase synthesizes phosphatidylglycerophosphate (PGP). Sixth, phosphatidylglycerophosphatase and protein-tyrosine phosphatase dephosphorylates PGP to form phosphatidylglycerol (PG). Last, cardiolipin synthase catalyzes the synthesis of cardiolipin by transferring a phosphatidyl group from a second CDP-diacylglycerol to PG. It requires a divalent metal cation cofactor.

References:
PMID 3027100, PMID 3755721, PMID 3015943, PMID 1721057, PMID 16682971, PMID 16141072